A KEGG organism pathway
Organism: Psychrobacter sp. AntiMn-1 (Prokaryotes > Bacteria > other Gammaproteobacteria > Psychrobacter)
Genes are placed on KEGG's reference pathway by orthology. The organism may not use every step.

## Reactions
Sulfate => Adenylyl sulfate. ATP + Sulfate <=> Diphosphate + Adenylyl sulfate (R00529, EC 2.7.7.4). Catalysed by sulfate adenylyltransferase: AOT82_444.
3'-Phosphoadenylyl sulfate => Sulfite. Thioredoxin + 3'-Phosphoadenylyl sulfate <=> Thioredoxin disulfide + Sulfite + Adenosine 3',5'-bisphosphate (R02021, EC 1.8.4.8). Catalysed by phosphoadenosine phosphosulfate reductase: AOT82_447.
Sulfite => Hydrogen sulfide. Hydrogen sulfide + 3 NADP+ + 3 H2O <=> Sulfite + 3 NADPH + 3 H+ (R00858, EC 1.8.1.2). Catalysed by sulfite reductase (NADPH) hemoprotein beta-component: AOT82_445.

This pathway is Sulfur cycle - Psychrobacter sp. AntiMn-1.
KEGG pathway psya01320
Class: Pathway map
